One subsystem of AGORA 1.03 Clostridium tyrobutyricum DSM 2637 = ATCC 25755 = JCM 11008, a genome-scale metabolic model of Clostridium tyrobutyricum DSM 2637 = ATCC 25755 = JCM 11008: 13 reactions and 15 genes.

reaction | equation | compartment | EC | gene rule | PMID
ATP phosphoribosyltransferase | ATP + 5-Phospho-alpha-D-ribose 1-diphosphate => Diphosphate + 1-(5-Phosphoribosyl)-ATP | cytosol | 2.4.2.17 | 1121342.3.peg.439 or 1121342.3.peg.440 or 1121342.3.peg.444 | -
phosphoribosyl-ATP pyrophosphatase | Water + 1-(5-Phosphoribosyl)-ATP => proton + Diphosphate + 1-(5-Phosphoribosyl)-AMP | cytosol | 3.6.1.31 | g.207086.CDS.158 and (g.207086.CDS.158 or g.207086.CDS.772) | -
phosphoribosyl-AMP cyclohydrolase | Water + 1-(5-Phosphoribosyl)-AMP => 1-(5-Phosphoribosyl)-5-[(5-phosphoribosylamino)methylideneamino]imidazole-4-carboxamide | cytosol | 3.5.4.19 | (g.207086.CDS.772 or g.207086.CDS.158) and g.207086.CDS.158 | -
1-(5-phosphoribosyl)-5-[(5-phosphoribosylamino)methylideneamino)imidazole-4-carboxamide isomerase | 1-(5-Phosphoribosyl)-5-[(5-phosphoribosylamino)methylideneamino]imidazole-4-carboxamide <=> 5-[(5-phospho-1-deoxyribulos-1-ylamino)methylideneamino]-1-(5-phosphoribosyl)imidazole-4-carboxamide | cytosol | 5.3.1.16 | g.207086.CDS.641 | -
Imidazole-glycerol-3-phosphate synthase | L-glutamine + 5-[(5-phospho-1-deoxyribulos-1-ylamino)methylideneamino]-1-(5-phosphoribosyl)imidazole-4-carboxamide => 5-Amino-1-(5-Phospho-D-ribosyl)imidazole-4-carboxamide + D-erythro-1-(Imidazol-4-yl)glycerol 3-phosphate + L-glutamate(1-) + proton | cytosol | 2.4.2.-, 4.1.3.-, 4.3.2. | 1121342.3.peg.443 | -
imidazoleglycerol-phosphate dehydratase | D-erythro-1-(Imidazol-4-yl)glycerol 3-phosphate => Water + 3-(Imidazol-4-yl)-2-oxopropyl phosphate | cytosol | 4.2.1.19 | 1121342.3.peg.442 | -
Histidinol-phosphate aminotransferase (EC 2.6.1.9) | 2-Oxoglutarate + L-Histidinol phosphate <=> L-glutamate(1-) + 3-(Imidazol-4-yl)-2-oxopropyl phosphate | cytosol | 2.6.1.9 | 1121342.3.peg.445 | -
formimidoylglutamase | N-Formimidoyl-L-glutamate + Water + proton => Formamide + L-glutamate(1-) | cytosol | 3.5.3.8 | g.207086.CDS.358 | -
histidinol-phosphatase | Water + L-Histidinol phosphate => L-Histidinol + hydrogenphosphate | cytosol | 3.1.3.15 | 1121342.3.peg.450 | -
histidinol dehydrogenase | Water + L-Histidinol + 2 Nicotinamide adenine dinucleotide => 3 proton + L-histidine + 2 Nicotinamide adenine dinucleotide - reduced | cytosol | 1.1.1.23 | 1121342.3.peg.441 or 1121342.3.peg.448 | -
L-histidinol:NAD+ oxidoreductase | L-Histidinol + Nicotinamide adenine dinucleotide <=> proton + L-Histidinal + Nicotinamide adenine dinucleotide - reduced | cytosol | - | g.207086.CDS.414 or g.207086.CDS.414 | -
L-histidinal:NAD+ oxidoreductase | Water + L-Histidinal + Nicotinamide adenine dinucleotide => 2 proton + L-histidine + Nicotinamide adenine dinucleotide - reduced | cytosol | - | g.207086.CDS.414 or g.207086.CDS.414 | -
Urocanase | Water + Urocanate => 4-Imidazolone-5-propanoate | cytosol | 4.2.1.49 | g.207086.CDS.495 | -

Subsystem: Histidine metabolism